One subsystem of output_pathwaytools_CFT073 (PaulineGHG/aucomana), a genome-scale metabolic model of an organism or community that the file does not name: 5 reactions and 2 genes.

reaction | equation | compartment | EC | gene rule | PMID
Ethanolamine utilization cobalamin adenosyltransferase | cob(I)alamin-[corrinoid adenosyltranferase] + ATP → adenosylcob(III)alamin-[corrinoid adenosyltranferase] + triphosphate | cytosol | - | (c1735) or (c2984) | -
Ethanolamine utilization cobalamin adenosyltransferase | adenosylcob(III)alamin-[corrinoid adenosyltranferase] → adenosylcobalamin + a | cytosol | - | (c1735) or (c2984) | -
Ethanolamine utilization cobalamin adenosyltransferase | cob(II)alamin + a → cob(II)alamin-[corrinoid adenosyltranferase] | cytosol | - | (c1735) or (c2984) | -
RXN-19334 | 2 cob(II)alamin-[corrinoid adenosyltranferase] + a [reduced flavoprotein] → 2 cob(I)alamin-[corrinoid adenosyltranferase] + an [oxidized flavoprotein] + 2 H+ | cytosol | - | - | -
RXN-19341 | 2 cob(I)alamin + an [oxidized flavoprotein] + 2 H+ → 2 cob(II)alamin + a [reduced flavoprotein] | cytosol | - | - | -

Subsystem: adenosylcobalamin salvage from cobalamin